De Novo Triacylglycerol Biosynthesis TG(18:2(9Z,12Z)/22:0/22:2(13Z,16Z)) (SMP0066814, PW067824)

Organism: Mus musculus
Category: Metabolic

Description
A triglyceride (TG, triacylglycerol, TAG, or triacylglyceride) is an ester derived from glycerol and three fatty acids. Triglycerides are the main constituents of body fat in humans and other animals, as well as vegetable fat. They are also present in the blood to enable the bidirectional transference of adipose fat and blood glucose from the liver, and are a major component of human skin oils (Wikipedia). De novo biosynthesis of triglycerides is also known as the phosphatidic acid pathway, and it is mainly associated with the liver and adipose tissue. All membrane-localized enzymes are coloured dark green in the image. First, dihydroxyacetone phosphate (or glycerone phosphate) from glycolysis is used by the cytosolic enzyme glycerol-3-phosphate dehydrogenase [NAD(+)] to synthesize sn-glycerol 3-phosphate. Second, the mitochondrial outer membrane enzyme glycerol-3-phosphate acyltransferase esterifies an acyl-group to the sn-1 position of sn-glycerol 3-phosphate to form 1-acyl-sn-glycerol 3-phosphate (lysophosphatidic acid or LPA). The next three steps are localized to the endoplasmic reticulum membrane. The enzyme 1-acyl-sn-glycerol-3-phosphate acyltransferase converts LPA into phosphatidic acid (1,2-diacyl-sn-glycerol 3-phosphate) by esterifying an acyl-group to the sn-2 position of the glycerol backbone. Next, magnesium-dependent phosphatidate phosphatase catalyzes the conversion of phosphatidic acid into diacylglycerol. Last, the enzyme diacylglycerol O-acyltransferase synthesizes triacylglycerol from diacylglycerol and a fatty acyl-CoA.

Proteins
Diacylglycerol O-acyltransferase 1 (Dgat1, Q9Z2A7); Glycerol-3-phosphate acyltransferase 1, mitochondrial (Gpam, Q61586); Phosphatidate phosphatase LPIN1 (Lpin1, Q91ZP3); 1-acyl-sn-glycerol-3-phosphate acyltransferase beta (Agpat2, Q8K3K7); Glycerol-3-phosphate dehydrogenase [NAD(+)], cytoplasmic (Gpd1, P13707)

Metabolites
Coenzyme A; DG(18:2(9Z,12Z)/22:0/0:0); Dihydroxyacetone phosphate; Docosadienoyl-CoA; Docosanoyl-CoA; Glycerol 3-phosphate; Hydrogen Ion; LPA(18:2(9Z,12Z)/0:0); Linoleoyl-CoA; NAD; NADH; PA(18:2(9Z,12Z)/22:0); Phosphate; TG(18:2(9Z,12Z)/22:0/22:2(13Z,16Z)); Water

Reactions and transport
1. NADH + Dihydroxyacetone phosphate + Hydrogen Ion => NAD + Glycerol 3-phosphate; catalysed by Glycerol-3-phosphate dehydrogenase [NAD(+)], cytoplasmic (Gpd1)
2. Linoleoyl-CoA + Glycerol 3-phosphate => Coenzyme A + LPA(18:2(9Z,12Z)/0:0); catalysed by Glycerol-3-phosphate acyltransferase 1, mitochondrial (Gpam)
3. Transport: LPA(18:2(9Z,12Z)/0:0) [Mitochondrial Outer Membrane] => LPA(18:2(9Z,12Z)/0:0) [Endoplasmic Reticulum Membrane]
4. LPA(18:2(9Z,12Z)/0:0) + Docosanoyl-CoA => Coenzyme A + PA(18:2(9Z,12Z)/22:0); catalysed by 1-acyl-sn-glycerol-3-phosphate acyltransferase beta (Agpat2)
5. Water + PA(18:2(9Z,12Z)/22:0) => DG(18:2(9Z,12Z)/22:0/0:0) + Phosphate; catalysed by Phosphatidate phosphatase LPIN1 (Lpin1)
6. DG(18:2(9Z,12Z)/22:0/0:0) + Docosadienoyl-CoA => Coenzyme A + TG(18:2(9Z,12Z)/22:0/22:2(13Z,16Z)); catalysed by Diacylglycerol O-acyltransferase 1 (Dgat1)

Linked pathways
Glycolysis via Dihydroxyacetone phosphate